Pyruvate Metabolism II: Acetyl-CoA, Acetogenesis from Pyruvate in an organism or community that the file does not name
Subsystem of 2015_10_06_model (marichards/methanococcus), a genome-scale metabolic model of an organism or community that the file does not name. It holds 3 reactions and 2 genes.

reaction | equation | compartment | EC | gene rule | PMID
ATP:acetate phosphotransferase | ADP + Acetylphosphate -> H+ + Acetate + ATP | cytosol | 2.7.2.1, 2.7.2.15 | - | -
Acetate:CoA ligase (AMP-forming) | H+ + CoA + Acetate + ATP -> Acetyl-CoA + PPi + AMP | cytosol | 6.2.1.1 | mmp0148 | -
Acetate:CoA ligase (ADP-forming) | CoA + Acetate + ATP -> Acetyl-CoA + Phosphate + ADP | cytosol | 6.2.1.13 | mmp0253 | -